ecModel (SysBioChalmers/EnzymeConstrained_humanModels): Lipoic acid metabolism
Organism: Homo sapiens
12 reactions and 4 genes.

1. (arm)
   2 H+ + octanoyl-[ACP] + 2 PAPS + 2 SAM -> pmet_HMR_6400  (cytosol)
   Genes: LIAS or LIPT2

2. (No1)
   pmet_HMR_6400 [cytosol] + 1.213e-06 prot_O43766 [extracellular] -> 2 5-deoxyadenosine [cytosol] + lipoyl-[ACP] [cytosol] + 2 methionine [cytosol] + 2 PAP [cytosol]
   Genes: LIAS

3. (No1)
   apoA1 [cytosol] + lipoyl-[ACP] [cytosol] + 0.0013889 prot_A6NK58 [extracellular] -> [ACP] [cytosol] + N6-(lipoyl)lysine [cytosol]
   Genes: LIPT2

4. (No1)
   N6-(lipoyl)lysine [cytosol] + H+ [cytosol] + NADH [cytosol] + 8.1699e-07 prot_P09622 [extracellular] -> N6-(dihydrolipoyl)lysine [cytosol] + NAD+ [cytosol]
   Genes: DLD

5. (reversible) (No1)
   N6-(dihydrolipoyl)lysine [cytosol] + NAD+ [cytosol] + 4.8393e-07 prot_P09622 [extracellular] -> N6-(lipoyl)lysine [cytosol] + H+ [cytosol] + NADH [cytosol]
   Genes: DLD

6. (No2)
   pmet_HMR_6400 [cytosol] + 0.0013889 prot_A6NK58 [extracellular] -> 2 5-deoxyadenosine [cytosol] + lipoyl-[ACP] [cytosol] + 2 methionine [cytosol] + 2 PAP [cytosol]
   Genes: LIPT2

7. (No1)
   apoA1 [cytosol] + octanoyl-[ACP] [cytosol] + 0.0013889 prot_A6NK58 [extracellular] -> [ACP] [cytosol] + N6-(octanoyl)lysine [cytosol]
   Genes: LIPT2

8. (No1)
   N6-(octanoyl)lysine [cytosol] + 2 H+ [cytosol] + 2 PAPS [cytosol] + 2 SAM [cytosol] + 1.213e-06 prot_O43766 [extracellular] -> N6-(lipoyl)lysine [cytosol] + 2 5-deoxyadenosine [cytosol] + 2 methionine [cytosol] + 2 PAP [cytosol]
   Genes: LIAS

9. (No1)
   2 H+ [cytosol] + lipoic acid [cytosol] + NADH [cytosol] + 8.1699e-07 prot_P09622 [extracellular] -> dihydrolipoamide [cytosol] + NAD+ [cytosol]
   Genes: DLD

10. (reversible) (No1)
   dihydrolipoamide [cytosol] + NAD+ [cytosol] + 3.0899e-07 prot_P09622 [extracellular] -> 2 H+ [cytosol] + lipoic acid [cytosol] + NADH [cytosol]
   Genes: DLD

11. (No1)
   ATP [cytosol] + lipoic acid [cytosol] + 1.4172e-07 prot_Q9Y234 [extracellular] -> lipoyl-AMP [cytosol] + PPi [cytosol]
   Genes: LIPT1

12. (No1)
   apoA1 [cytosol] + lipoyl-AMP [cytosol] + 1.4172e-07 prot_Q9Y234 [extracellular] -> N6-(lipoyl)lysine [cytosol] + AMP [cytosol]
   Genes: LIPT1